Cardiolipin Biosynthesis CL(18:2(9Z,12Z)/20:2(11Z,14Z)/16:0/22:5(7Z,10Z,13Z,16Z,19Z)) (SMP0217945)

Organism: Homo sapiens
Category: Metabolite Pathway / Metabolic

Description:
Cardiolipin (CL) is an important component of the inner mitochondrial membrane where it constitutes about 20% of the total lipid composition. It is essential for the optimal function of numerous enzymes that are involved in mitochondrial energy metabolism (Wikipedia). Cardiolipin biosynthesis occurs mainly in the mitochondria, but there also exists an alternative synthesis route for CDP-diacylglycerol that takes place in the endoplasmic reticulum. This second route may supplement this pathway. All membrane-localized enzymes are coloured dark green in the image. First, dihydroxyacetone phosphate (or glycerone phosphate) from glycolysis is used by the cytosolic enzyme glycerol-3-phosphate dehydrogenase [NAD(+)] to synthesize sn-glycerol 3-phosphate. Second, the mitochondrial outer membrane enzyme glycerol-3-phosphate acyltransferase esterifies an acyl-group to the sn-1 position of sn-glycerol 3-phosphate to form 1-acyl-sn-glycerol 3-phosphate (lysophosphatidic acid or LPA). Third, the enzyme 1-acyl-sn-glycerol-3-phosphate acyltransferase converts LPA into phosphatidic acid (PA or 1,2-diacyl-sn-glycerol 3-phosphate) by esterifying an acyl-group to the sn-2 position of the glycerol backbone. PA is then transferred to the inner mitochondrial membrane to continue cardiolipin synthesis. Fourth, magnesium-dependent phosphatidate cytidylyltransferase catalyzes the conversion of PA into CDP-diacylglycerol. Fifth, CDP-diacylglycerol--glycerol-3-phosphate 3-phosphatidyltransferase synthesizes phosphatidylglycerophosphate (PGP). Sixth, phosphatidylglycerophosphatase and protein-tyrosine phosphatase dephosphorylates PGP to form phosphatidylglycerol (PG). Last, cardiolipin synthase catalyzes the synthesis of cardiolipin by transferring a phosphatidyl group from a second CDP-diacylglycerol to PG. It requires a divalent metal cation cofactor.

References:
PMID 16678169, PMID 21173190, PMID 22409430, PMID 16460752, PMID 24549054, PMID 7772607, PMID 14702039, PMID 17974005